One subsystem of target_model_Cluster24_nrps (kaist-sbml/gem), a genome-scale metabolic model of an organism or community that the file does not name: 16 reactions and 24 genes.

1. L-Arginine iminohydrolase
   L-Arginine + H2O ⇌ Ammonium + L-Citrulline  (cytoplasm)
   Genes: SVEN_RS09635

2. proline racemase
   D-proline zwitterion ⇌ L-Proline  (cytoplasm)
   Genes: SVEN_RS35315

3. L-ornithine ammonia-lyase (cyclizing; L-proline-forming)
   L-Ornithine ⇌ Ammonium + L-Proline  (cytoplasm)
   Genes: SVEN_RS31040 or SVEN_RS35320

4. rxn05776
   H2O ⇌ a peptide + L-Proline  (cytoplasm)
   Genes: SVEN_RS18780

5. urea-1-carboxylate amidohydrolase
   urea-1-carboxylate + H2O + 3 H+ ⇌ 2 Ammonium + 2 CO2  (cytoplasm)
   Genes: SVEN_RS04855 or SVEN_RS04860

6. L-erythro-4-hydroxyglutamate:2-oxoglutarate aminotransferase
   2-Oxoglutarate + L-erythro-4-Hydroxyglutamate ⇌ L-Glutamate + (4R)-4-Hydroxy-2-oxoglutarate  (cytoplasm)
   Genes: SVEN_RS30970 or SVEN_RS17385 or SVEN_RS01590 or SVEN_RS22365 or SVEN_RS09190 or SVEN_RS04905

7. 4-Guanidinobutanamide amidohydrolase
   4-guanidiniumylbutanamide(1+) + H2O ⇌ 4-guanidinobutanoic acid zwitterion + Ammonium  (cytoplasm)
   Genes: SVEN_RS28565

8. acetyl-CoA:putrescine N-acetyltransferase
   CoA + H+ + N-acetylputrescinium ⇌ Acetyl-CoA + Putrescine  (cytoplasm)
   Genes: SVEN_RS15430

9. D-Proline:oxygen oxidoreductase
   D-proline zwitterion + O2 ⇌ Hydrogen peroxide + 1-pyrroline-2-carboxylic acid  (cytoplasm)
   Genes: SVEN_RS35350

10. N2-Acetyl-L-ornithine amidohydrolase
   H2O + N2-Acetyl-L-ornithine ⇌ L-Ornithine + Acetate  (cytoplasm)
   Genes: SVEN_RS33060 or SVEN_RS24005 or SVEN_RS03130 or SVEN_RS03420

11. Creatinine iminohydrolase
   creatinine + H+ + H2O ⇌ N-Methylhydantoin + Ammonium  (cytoplasm)
   Genes: SVEN_RS35060

12. N4-Acetylaminobutanal:NAD+ oxidoreductase
   4-acetamidobutanoate + NADH + 2 H+ ⇌ NAD+ + H2O + 4-acetamidobutanal  (cytoplasm)
   Genes: SVEN_RS17835

13. L-arginine carboxy-lyase (agmatine-forming)
   L-Arginine + H+ ⇌ CO2 + Agmatine  (cytoplasm)
   Genes: SVEN_RS20725

14. cis-4-Hydroxy-D-proline:oxygen oxidoreductase (deaminating)
   Hydrogen peroxide + H+ + 1-Pyrroline-4-hydroxy-2-carboxylate ⇌ cis-4-Hydroxy-D-proline + O2  (cytoplasm)
   Genes: SVEN_RS35350

15. trans-4-Hydroxy-L-proline 2-epimerase
   cis-4-Hydroxy-D-proline ⇌ trans-4-Hydroxy-L-proline  (cytoplasm)
   Genes: SVEN_RS35370

16. 4-Aminobutyraldehyde:NAD+ oxidoreductase
   H2O + 4-Aminobutanal + NADP+ ⇌ NADPH + 4-Aminobutanoate + 2 H+  (cytoplasm)
   Genes: SVEN_RS17835

Subsystem: Arginine and proline metabolism